One subsystem of . (ModelSEED/MicrobiomeNotebooks), a genome-scale metabolic model of Slackia exigua ATCC 700122: 6 reactions and 4 genes.
The model file names no subsystems; reactions are grouped by the subsystem or pathway that their identifiers have in BiGG, VMH, KEGG or MetaCyc, so a group may be only a fragment of its pathway.

reaction | equation | compartment | EC | gene rule | PMID
(S)-lactaldehyde:NAD+ oxidoreductase | H2O + NAD + L-Lactaldehyde <-> NADH + 2 H+ + L-Lactate | cytosol | 1.2.1.-, 1.2.1.21, 1.2.1.22 | BMFKAM_08065 | -
(S)-malate:NAD+ oxidoreductase (decarboxylating) | NAD + L-Malate -> NADH + CO2 + Pyruvate | cytosol | 1.1.1.38, 1.1.1.39 | BMFKAM_01875 | -
ATP:pyruvate,phosphate phosphotransferase | ATP + Phosphate + Pyruvate -> PPi + AMP + Phosphoenolpyruvate + 2 H+ | cytosol | 2.7.9.1 | BMFKAM_04480 | -
phosphate:oxaloacetate carboxy-lyase (adding phosphate;phosphoenolpyruvate-forming) | H2O + CO2 + Phosphoenolpyruvate -> Phosphate + Oxaloacetate + H+ | cytosol | 4.1.1.31 | - | -
Acetyl phosphate phosphohydrolase | H2O + Acetylphosphate -> Phosphate + Acetate + H+ | cytosol | 3.6.1.7 | BMFKAM_08450 | -
(S)-Malate:NADP+ oxidoreductase(oxaloacetate-decarboxylating) | NADP + L-Malate -> NADPH + CO2 + Pyruvate | cytosol | 1.1.1.40 | BMFKAM_01875 | -

Genes: BMFKAM_08065, BMFKAM_04480, BMFKAM_01875, BMFKAM_08450

Subsystem: Pyruvate metabolism